Drug metabolism - cytochrome P450 in an organism or community that the file does not name
Subsystem of reconstructor (mishakula-group/BioEMMA_article), a genome-scale metabolic model of an organism or community that the file does not name. It holds 4 reactions and 15 genes.
The model file names no subsystems; reactions are grouped by the subsystem or pathway that their identifiers have in BiGG, VMH, KEGG or MetaCyc, so a group may be only a fragment of its pathway.

reaction | equation | compartment | EC | gene rule | PMID
rxn11808_c: 4-Glutathionyl Cyclophosphamide Hydrolase | Aldophosphamide + GSH ⇌ 4-Glutathionyl cyclophosphamide + H2O | cytosol | 2.5.1.18 | eco:b2301 or eco:b1635 or mme:Marme_2978 or zpa:C3497_00910 or noe:CLI64_17800 or noh:G5V57_32405 or hoh:Hoch_1299 or eco:b0838 or sjp:SJA_C1-19860 | -
rxn11834_c: 2-phenyl-1,3-propanediol monocarbamate:NAD+ oxidoreductase | 2-Phenyl-1,3-propanediol monocarbamate + NAD ⇌ 3-Carbamoyl-2-phenylpropionaldehyde + NADH + H+ | cytosol | 1.1.1.1 | trb:HB776_05105 or msl:Msil_1821 or pnl:PNK_1829 or eco:b0356 or eco:b1478 or hya:HY04AAS1_1631 | -
rxn11838_c: 4-hydroxy-5-phenyltetrahydro-1,3-oxazin-2-one:NAD+ oxidoreductase | 4-Hydroxy-5-phenyltetrahydro-1,3-oxazin-2-one + NAD → 5-Phenyl-1,3-oxazinane-2,4-dione + NADH + H+ | cytosol | 1.1.1.1 | trb:HB776_05105 or msl:Msil_1821 or pnl:PNK_1829 or eco:b0356 or eco:b1478 or hya:HY04AAS1_1631 | -
rxn11809_c: alcophosphamide:NAD+ oxidoreductase | NADH + H+ + Aldophosphamide ⇌ Alcophosphamide + NAD | cytosol | 1.1.1.1 | trb:HB776_05105 or msl:Msil_1821 or pnl:PNK_1829 or eco:b0356 or eco:b1478 or hya:HY04AAS1_1631 | -

Genes: eco:b2301, eco:b1635, mme:Marme_2978, zpa:C3497_00910, noe:CLI64_17800, noh:G5V57_32405, hoh:Hoch_1299, eco:b0838, sjp:SJA_C1-19860, trb:HB776_05105, msl:Msil_1821, pnl:PNK_1829, eco:b0356, eco:b1478, hya:HY04AAS1_1631